beta-Alanine metabolism in an organism or community that the file does not name
Subsystem of iCyn731 (Fxe/biomodels), a genome-scale metabolic model of an organism or community that the file does not name. It holds 5 reactions and 4 genes.
The model file names no subsystems; reactions are grouped by the subsystem or pathway that their identifiers have in BiGG, VMH, KEGG or MetaCyc, so a group may be only a fragment of its pathway.

reaction | equation | compartment | EC | gene rule | PMID
rxn02181: 3-Hydroxypropionyl-CoA hydro-lyase | 3-Hydroxypropanoyl-CoA ⇌ H2O + Acrylyl-CoA | cytosol | 4.2.1.17 | Cyan7425_3065 | -
rxn00673: Propanoyl-CoA:(acceptor) 2,3-oxidoreductase | FADH2 + Acrylyl-CoA → FAD + Propionyl-CoA | cytosol | 1.3.99.3 | Cyan7425_1173 | -
rxn00656: L-Alanine:3-oxopropanoate aminotransferase | L-Alanine + 3-Oxopropanoate ⇌ Pyruvate + beta-Alanine | cytosol | 2.6.1.18 | Cyan7425_3898 | -
rxn01791: (R)-Pantoate:beta-alanine ligase (AMP-forming) | ATP + beta-Alanine + Pantoate → H+ + PPi + AMP + PAN | cytosol | 6.3.2.1 | Cyan7425_3339 | -
rxn00346: L-Aspartate 1-carboxy-lyase | L-Aspartate + H+ → CO2 + beta-Alanine | cytosol | 4.1.1.11 | - | -